One subsystem of ecModel_batch (SysBioChalmers/EnzymeConstrained_humanModels), a genome-scale metabolic model of Homo sapiens: 9 reactions and 8 genes.

1. (No1)
   FAD [cytosol] + H2O [cytosol] + 4.2735e-07 prot_P22413 [extracellular] -> AMP [cytosol] + FMN [cytosol] + 2 H+ [cytosol]
   Genes: ENPP1

2. (arm)
   FMN + H2O -> pmet_HMR_6507  (cytosol)
   Genes: ACP1 or PXYLP1 or ACP6 or ACP7

3. (No1)
   1.0767e-06 prot_P24666 [extracellular] + pmet_HMR_6507 [cytosol] -> Pi [cytosol] + riboflavin [cytosol]
   Genes: ACP1

4. (No1)
   ATP [cytosol] + riboflavin [cytosol] + 0.0027778 prot_Q969G6 [extracellular] -> ADP [cytosol] + FMN [cytosol] + H+ [cytosol]
   Genes: RFK

5. (No1)
   ATP [cytosol] + FMN [cytosol] + H+ [cytosol] + 3.7534e-05 prot_Q8NFF5 [extracellular] -> FAD [cytosol] + PPi [cytosol]
   Genes: FLAD1

6. (No2)
   0.00033793 prot_Q8TE99 [extracellular] + pmet_HMR_6507 [cytosol] -> Pi [cytosol] + riboflavin [cytosol]
   Genes: PXYLP1

7. (No3)
   1.1574e-06 prot_Q9NPH0 [extracellular] + pmet_HMR_6507 [cytosol] -> Pi [cytosol] + riboflavin [cytosol]
   Genes: ACP6

8. (No4)
   1.1574e-06 prot_Q6ZNF0 [extracellular] + pmet_HMR_6507 [cytosol] -> Pi [cytosol] + riboflavin [cytosol]
   Genes: ACP7

9. (No1)
   FAD [cytosol] + H+ [cytosol] + NADPH [cytosol] + 0.00092593 prot_P30043 [extracellular] -> FADH2 [cytosol] + NADP+ [cytosol]
   Genes: BLVRB

Genes: RFK, ACP1, PXYLP1, ACP6, ACP7, FLAD1, ENPP1, BLVRB

Subsystem: Riboflavin metabolism